A KEGG organism pathway
Organism: Aquimarina sp. ERC-38 (Prokaryotes > Bacteria > Bacteroidota > Aquimarina)
Derived from the reference map by orthology, which does not show that the pathway is active here.

[Genes]
* NBT05_08680: sigma-70 family RNA polymerase sigma factor [K03086]
* rpoN (NBT05_02020): RNA polymerase factor sigma-54 [K03092]

Name of this pathway: Flagellar assembly - Aquimarina sp. ERC-38
KEGG pathway aqe02040
Class: Cellular Processes > Cell motility
